iFap484.V01.00 (beatrizgj/MDPbiomeGEM): Methionine Metabolism
Organism: an organism or community that the file does not name
9 reactions and 9 genes.
The model file names no subsystems; reactions are grouped by the subsystem or pathway that their identifiers have in BiGG, VMH, KEGG or MetaCyc, so a group may be only a fragment of its pathway.

- L-Homoserine_C4H9NO3 + Succinyl-CoA_C25H40N7O19P3S -> Coenzyme A_C21H36N7O16P3S + O-Succinyl-L-homoserine_C8H13NO6 in the cytosol. homoserine O-succinyltransferase (EC 2.3.1.46), encoded by FAEPRAA2165_03037.
- O-Succinyl-L-homoserine_C8H13NO6 + L-Cysteine_C3H7NO2S -> L-Cystathionine_C7H14N2O4S + Succinate_C4H6O4 + H+ in the cytosol. O-succinylhomoserine lyase (L-cysteine) (EC 2.5.1.48), no gene assigned.
- L-Cystathionine_C7H14N2O4S + H2O_H2O -> Ammonium_H3N + L-Homocysteine_C4H9NO2S + Pyruvate_C3H4O3 in the cytosol. cystathionine b-lyase (EC 4.4.1.8), encoded by FAEPRAA2165_00031 and FAEPRAA2165_01097.
- L-Homocysteine_C4H9NO2S + S-Methyl-L-methionine_C6H13NO2S -> 2 L-Methionine_C5H11NO2S + H+ in the cytosol. Homocysteine Methyltransferase (EC 2.1.1.10), encoded by FAEPRAA2165_03498.
- L-Methionine_C5H11NO2S + ATP_C10H16N5O13P3 + H2O_H2O -> Diphosphate_H4O7P2 + S-Adenosyl-L-methionine_C15H22N6O5S + Phosphate_H3O4P in the cytosol. methionine adenosyltransferase (EC 2.5.1.6), encoded by FAEPRAA2165_00344.
- L-Homocysteine_C4H9NO2S + S-Adenosyl-L-methionine_C15H22N6O5S -> S-Adenosyl-L-homocysteine_C14H20N6O5S + L-Methionine_C5H11NO2S + H+ in the cytosol. homocysteine S-methyltransferase (EC 2.1.1, 2.1.1.10), encoded by FAEPRAA2165_03498.
- S-Adenosyl-L-homocysteine_C14H20N6O5S + H2O_H2O -> Adenine_C5H5N5 + S-Ribosyl-L-homocysteine_C9H17NO6S in the cytosol. S-adenosylhomocysteine nucleosidase (EC 3.2.2.9), encoded by FAEPRAA2165_02641.
- S-Ribosyl-L-homocysteine_C9H17NO6S -> L-Homocysteine_C4H9NO2S + 4,5-dihydroxy-2,3-pentanedione_C5H8O4 in the cytosol. S-ribosylhomocysteine cleavage enzyme (EC 4.4.1.21), encoded by FAEPRAA2165_00968.
- L-Homocysteine_C4H9NO2S + 5-Methyltetrahydrofolate_C20H25N7O6 -> 5,6,7,8-Tetrahydrofolate_C19H23N7O6 + L-Methionine_C5H11NO2S + H+ in the cytosol. methionine synthase (EC 2.1.1.13), encoded by FAEPRAA2165_02554 and FAEPRAA2165_02555.